Xenobiotics metabolism in Bacteroides uniformis dnLKV2
Subsystem of AGORA2 Bacteroides uniformis dnLKV2, a genome-scale metabolic model of Bacteroides uniformis dnLKV2, version 2.01. It holds 40 reactions and 26 genes.

1. 5-Amino-4-imidazole carboxylate synthase (AIZLCS)
   5-Aminoimidazole + CO2 <-> 4-Amino-5-imidazolecarboxylic acid + H+  (cytosol)
   Genes: WP_016273364.1

2. alcophosphamide:NAD+ oxidoreductase (APOR)
   Aldophosphamide + H+ + NADH <-> Alcophosphamide + NAD+  (cytosol)
   Genes: C801_RS13315

3. N(alpha)-Benzyloxycarbonyl-L-leucine urethanehydrolase (BOCLUH)
   N(alpha)-Benzyloxycarbonyl-L-leucine + H2O + H+ <-> Hydroxymethylbenzene|Phenylcarbinol|Phenylmethanol|Benzenemethanol|alpha-Hydroxytoluene|Benzyl alcohol + CO2 + L-leucine  (cytosol)
   Genes: C801_RS02250

4. 2-carboxybenzaldehyde dehydrogenase (CBZALDDH)
   H2O + NAD+ + o-Formylbenzoic acid <-> 2 H+ + NADH + Phthalate  (cytosol)
   Genes: C801_RS04235 or WP_016272495.1

5. 2-Hydroxy-6-oxo-6-(2-carboxyphenyl)-hexa-2,4-dienoate hydrolase (HOHDNTH)
   2-Hydroxy-6-oxo-6-(2-carboxyphenyl)-hexa-2,4-dienoate + H2O <-> H+ + 2-Oxopent-4-enoate + Phthalate  (cytosol)
   Genes: C801_RS12975

6. 2-Hydroxy-6-oxo-(2-aminophenyl)-hexa-2,4-dienoate benzoylhydrolase (HOAPHDBH)
   2-Hydroxy-6-oxo-(2-aminophenyl)-hexa-2,4-dienoate + H2O <-> anthranilate + H+ + 2-Oxopent-4-enoate  (cytosol)
   Genes: C801_RS12975

7. 2-Hydroxy-6-oxo-octa-2,4-dienoate acylhydrolase (HOODAH)
   2-Hydroxy-6-oxo-octa-2,4-dienoate + H2O <-> H+ + 2-Oxopent-4-enoate + Propionate  (cytosol)
   Genes: C801_RS12975

8. Cyclohexylamine:oxygen oxidoreductase (deaminating) (CHAOR)
   Cyclohexylamine + H2O + O2 -> Cyclohexanone + Hydrogen peroxide + Ammonium  (cytosol)
   Genes: C801_RS02085 or WP_016272212.1

9. 3-Carboxy-2-hydroxymuconate semialdehyde decarboxylase (CHMSADC)
   2-Hydroxymuconate semialdehyde + CO2 <-> 3-Carboxy-2-hydroxymuconate semialdehyde + H+  (cytosol)
   Genes: WP_016273364.1

10. Bis(4-chlorophenyl)methane carboxylase (CLPMC)
   Bis(4-chlorophenyl)methane + CO2 <-> Bis(4-chlorophenyl)acetate + H+  (cytosol)
   Genes: WP_016273364.1

11. cis-3-Chloro-2-propene-1-ol:NAD+ oxidoreductase (CLPOR)
   cis-3-Chloro-2-propene-1-ol + NAD+ <-> cis-3-Chloroallyl aldehyde + H+ + NADH  (cytosol)
   Genes: C801_RS13315

12. Cyromazine hydrolase (CMZNH)
   Cyclopropylmelamine + H2O + H+ <-> N-Cyclopropylammeline + Ammonium  (cytosol)
   Genes: C801_RS05275 or WP_016272615.1

13. N-Cyclopropylammeline Hydrolase (CPAMLNH)
   N-Cyclopropylammeline + H2O + H+ <-> N-Cyclopropylammelide + Ammonium  (cytosol)
   Genes: WP_016272615.1 or C801_RS05275

14. N-Cyclopropylammelide Hydrolase (CPALDH)
   N-Cyclopropylammelide + H2O + H+ <-> Cyanuric acid + Cyclopropylamine  (cytosol)
   Genes: C801_RS05275 or WP_016272615.1

15. Dichloromethane chloride-lyase (chloride-hydrolysing) (DCMTHCL)
   Dichloromethane + H2O <-> 2 Hydrochloric Acid + formaldehyde  (cytosol)
   Genes: C801_RS01935

16. formaldehyde:NAD+ oxidoreductase (mycothiol-formylating) (FALDOR)
   formaldehyde + Mycothiol + NAD+ <-> H+ + NADH + S-Formylmycothiol  (cytosol)
   Genes: WP_016272495.1 or C801_RS04235

17. 5,6-dihydro-5-fluorouracil amidohydrolase (DHFUAH)
   5,6-Dihydro-5-fluorouracil + H2O <-> alpha-Fluoro-beta-ureidopropionic acid + H+  (cytosol)
   Genes: C801_RS14080

18. 5-deoxy-5-fluorocytidine aminohydrolase (DOFCAH)
   5-Deoxy-5-fluorocytidine + H2O + H+ <-> 5-Deoxy-5-fluorouridine + Ammonium  (cytosol)
   Genes: C801_RS18050

19. ATP:5-fluorodeoxyuridine 5-phosphotransferase (FDOUPT)
   5-Fluorodeoxyuridine + ATP <-> 5-Fluorodeoxyuridine monophosphate + ADP  (cytosol)
   Genes: WP_016273422.1

20. 5-fluorouridine monophosphate:diphosphate phospho-alpha-D-ribosyl-transferase (FUMNPRT)
   5-Fluorouracil + H+ + 5-Phospho-alpha-D-ribose 1-diphosphate <-> 5-Fluorouridine monophosphate + Diphosphate  (cytosol)
   Genes: QWU49_RS10990 or QWU49_RS03545 or C801_RS14710 or WP_005837255.1 or C801_RS10945

21. ATP:guanidinoethyyl-methyl-phosphate phosphotransferase (GEMPPT)
   ATP + Guanidinoethyl methyl phosphate <-> ADP + H+ + N-Phosphoguanidinoethyl methyl phosphate  (cytosol)
   Genes: C801_RS07860

22. 2-Hydroxyisophthalate Decarboxylase (HIPDC)
   H+ + 2-Hydroxy-1,3-benzenedicarboxylic acid <-> CO2 + Salicylic acid, o-Hydroxybenzoic acid  (cytosol)
   Genes: WP_016273364.1

23. Trichloroethanol:NAD+ Oxidoreductase (HMR_7038), EC 1.1.1.1
   Chloral Hydrate + H+ + NADH -> Trichloroethanol + H2O + NAD+  (cytosol)
   Genes: C801_RS13315
   KEGG R07105

24. 4-Hydroxymethylsalicylaldehyde: NAD+ Oxidoreductase (HMSALDOR)
   2-Hydroxy-4-hydroxymethyl-benzaldehyde + H2O + NAD+ <-> 4-Hydroxymethylsalicylate + 2 H+ + NADH  (cytosol)
   Genes: WP_016272495.1 or C801_RS04235

25. 1-Hydroxy-2-naphthaldehyde: NAD+ Oxidoreductase (HNALDOR)
   1-Hydroxy-2-naphthaldehyde + H2O + NAD+ <-> 1-Hydroxy-2-naphthoate + 2 H+ + NADH  (cytosol)
   Genes: WP_016272495.1 or C801_RS04235

26. 4-hydroxy-5-phenyltetrahydro-1,3-oxazin-2-one:NAD+ oxidoreductase (HPTHOOR)
   4-Hydroxy-5-phenyltetrahydro-1,3-oxazin-2-one + NAD+ <-> 5-Phenyl-1,3-oxazinane-2,4-dione + H+ + NADH  (cytosol)
   Genes: C801_RS13315

27. 4-Isopropenyl-2-oxy-cyclohexanecarboxyl-CoA Hydrolase (IPOCHCCOAH)
   4-Isopropenyl-2-ketocyclohexane-1-carboxyl-CoA + H2O <-> 3-Isopropenylpimelyl-CoA + H+  (cytosol)
   Genes: C801_RS12975

28. ATP:5-methyldeoxycytidine-5-phosphate phosphotransferase (MDOCPPT)
   ATP + Deoxy-5-methylcytidylate <-> 5-Methyldeoxycytidine diphosphate + ADP  (cytosol)
   Genes: WP_005835090.1

29. 3-Methylsalicylaldehyde: NAD+ Oxidoreductase (MSALDOR)
   H2O + 2-Hydroxy-3-methylbenzaldehyde + NAD+ <-> 3-Methylsalicylate + 2 H+ + NADH  (cytosol)
   Genes: C801_RS04235 or WP_016272495.1

30. 6-mercaptopurin:oxygen oxidoreductase (MTPOR)
   Thiopurine + 2 H2O + 2 O2 -> 6-Thiourate + 2 Hydrogen peroxide  (cytosol)
   Genes: QWU49_RS16130

31. 1-Naphthaldehyde: NAD+ Oxidoreductase (NPTHALDOR)
   1-Naphthaldehyde + H2O + NAD+ <-> alpha-Naphthoic acid + 2 H+ + NADH  (cytosol)
   Genes: C801_RS04235 or WP_016272495.1

32. 2-Naphthaldehyde: NAD+ Oxidoreductase (NPTHLTOR)
   2-Naphthaldehyde + H2O + NAD+ <-> beta-Naphthoic acid + 2 H+ + NADH  (cytosol)
   Genes: C801_RS04235 or WP_016272495.1

33. 6-oxocyclohex-1-ene-1-carbonyl-CoA hydrolase (decyclizing) (OCHCCOAH)
   6-Ketoxycyclohex-1-ene-1-carboxyl-CoA + 2 H2O <-> 3-Hydroxypimelyl-CoA + H+  (cytosol)
   Genes: C801_RS12975

34. 6-Oxo-2-hydroxy-7-(4-chlorophenyl)-3,8,8-trichloroocta-2E,4E,7E-trienoate hydrolase (OHTCOTH)
   6-Oxo-2-hydroxy-7-(4-chlorophenyl)-3,8,8-trichloroocta-2E,4E,7E- trienoate + H2O <-> 2-(4-Chlorophenyl)-3,3-dichloropropenoate + H+ + 2-Hydroxy-3-chloropenta-2,4-dienoate  (cytosol)
   Genes: C801_RS12975

35. Penicillin hydrolase (PCNH)
   H2O + Penicillin <-> H+ + Penicilloic acid  (cytosol)
   Genes: C801_RS14080

36. Penicillin G Hydrolase (PNCLNH)
   H2O + Penicillin G -> Benzylpenicilloic acid + H+  (cytosol)
   Genes: C801_RS14080

37. 2-phenyl-1,3-propanediol monocarbamate:NAD+ oxidoreductase (PPDMCOR)
   2-Phenyl-1,3-propanediol monocarbamate + NAD+ <-> 3-Carbamoyl-2-phenylpropionaldehyde + H+ + NADH  (cytosol)
   Genes: C801_RS13315

38. trans-3-Chloro-2-propene-1-ol:NAD+ oxidoreductase (TCLPOR)
   NAD+ + trans-3-Chloro-2-propene-1-ol <-> H+ + NADH + trans-3-Chloroallyl aldehyde  (cytosol)
   Genes: C801_RS13315

39. 6-thioinosine 5-monophosphate:NAD+ oxidoreductase (TIMNPOR)
   6-Thioinosine 5-monophosphate + H2O + NAD+ <-> 6-Thioxanthine 5-monophosphate + H+ + NADH  (cytosol)
   Genes: guaB

40. ATP:viomycin O-phosphotransferase (VMCNPT)
   ATP + Viomycin <-> ADP + H+ + O-Phosphoviomycin  (cytosol)
   Genes: C801_RS14290 or WP_005833093.1 or QWU49_RS15520